gapfilled_cpd00003_c0 (C-CoMP-STC/GEM-mit1002): Histidine metabolism
Organism: an organism or community that the file does not name
18 reactions and 14 genes.
The model file names no subsystems; reactions are grouped by the subsystem or pathway that their identifiers have in BiGG, VMH, KEGG or MetaCyc, so a group may be only a fragment of its pathway.

- 2-Oxoglutarate + L-histidinol-phosphate <=> L-Glutamate + imidazole acetol-phosphate in the cytosol. 5-Amino-2-oxopentanoate:2-oxoglutarate aminotransferase (EC 2.6.1.9), encoded by 2548.
- L-Glutamate + Formamide => H2O + N-Formimino-L-glutamate in the cytosol. N-Formimino-L-glutamate formiminohydrolase (EC 3.5.3.8), encoded by 878.
- H2O + N-Formimino-L-glutamate <=> NH3 + N-Formyl-L-glutamate in the cytosol. N-Formimino-L-glutamate iminohydrolase (EC 3.5.3.13), no gene assigned.
- H2O + N-Formyl-L-glutamate <=> L-Glutamate + Formate in the cytosol. N-Formyl-L-glutamate amidohydrolase (EC 3.5.1.68), no gene assigned.
- L-Glutamate + 5-Formiminotetrahydrofolate <=> Tetrahydrofolate + N-Formimino-L-glutamate in the cytosol. 5-Formiminotetrahydrofolate:L-glutamate N-formiminotransferase (EC 2.1.2.5), no gene assigned.
- ATP + PRPP => PPi + H+ + Phosphoribosyl-ATP in the cytosol. 1-(5-phospho-D-ribosyl)-ATP:diphosphate phospho-alpha-D-ribosyl-transferase (EC 2.4.2.17), encoded by 2546.
- H2O + Phosphoribosyl-ATP => PPi + 2 H+ + Phosphoribosyl-AMP in the cytosol. Phosphoribosyl-ATP pyrophosphohydrolase (EC 3.6.1.31), encoded by 2553.
- H2O + Phosphoribosyl-AMP <=> phosphoribosylformiminoaicar-phosphate in the cytosol. 1-(5-phospho-D-ribosyl)-AMP 1,6-hydrolase (EC 3.5.4.19), encoded by 2553.
- H+ + phosphoribosylformiminoaicar-phosphate <=> phosphoribulosylformimino-AICAR-phosphate in the cytosol. N-(5'-Phospho-D-ribosylformimino)-5-amino-1- (5''-phospho-D-ribosyl)-4-imidazolecarboxamide ketol-isomerase (EC 5.3.1.16), encoded by 2551.
- L-Glutamine + phosphoribulosylformimino-AICAR-phosphate => L-Glutamate + 2 H+ + D-erythro-imidazol-glycerol-phosphate + AICAR in the cytosol. Imidazole-glycerol-3-phosphate synthase (EC 2.4.2.-, 4.1.3.-, 4.3.2.10), encoded by 2550 or 2552.
- D-erythro-imidazol-glycerol-phosphate => H2O + imidazole acetol-phosphate in the cytosol. D-erythro-1-(Imidazol-4-yl)glycerol 3-phosphate hydro-lyase (EC 4.2.1.19), encoded by 2549.
- H2O + L-histidinol-phosphate => Phosphate + L-Histidinol in the cytosol. L-Histidinol-phosphate phosphohydrolase (EC 3.1.3.15), encoded by 2549.
- NAD + L-Histidinol <=> NADH + H+ + L-Histidinal in the cytosol. L-Histidinol:NAD+ oxidoreductase (EC 1.1.1.23), encoded by 2547.
- H2O + NAD + L-Histidinal => NADH + 2 H+ + L-Histidine in the cytosol. L-Histidinal:NAD+ oxidoreductase (EC 1.1.1.23), encoded by 2547.
- L-Histidine => NH3 + Urocanate in the cytosol. L-histidine ammonia-lyase (urocanate-forming) (EC 4.3.1.3), encoded by 882.
- H+ + 4-Imidazolone-5-propanoate <=> H2O + Urocanate in the cytosol. 4,5-Dihydro-4-oxo-5-imidazolepropanoate hydro-lyase (EC 4.2.1.49), encoded by 881.
- H2O + H+ + 4-Imidazolone-5-propanoate => N-Formimino-L-glutamate in the cytosol. 4-imidazolone-5-propanoate amidohydrolase (EC 3.5.2.7), encoded by 879.
- H2O + NAD + Imidazole acetaldehyde => NADH + 2 H+ + 4-Imidazoleacetate in the cytosol. Imidazole acetaldehyde:NAD+ oxidoreductase (EC 1.2.1.3), encoded by 517 or 3212.